Exchange/demand reaction in Lactobacillus fermentum IFO 3956
Subsystem of AGORA 1.03 Lactobacillus fermentum IFO 3956, a genome-scale metabolic model of Lactobacillus fermentum IFO 3956. It holds 126 reactions and 109 genes.

1. Demand for ATP, Cytosolic
   ATP + H2O => ADP + H+ + phosphate  (cytosol)

2. DNA replication
   => DNA replication  (cytosol)
   Genes: 334390.12.peg.6 and 334390.12.peg.5 and 334390.12.peg.980 and 334390.12.peg.1503 and 334390.12.peg.686 and 334390.12.peg.1006 and 334390.12.peg.1426 and (334390.12.peg.8 or 334390.12.peg.753) and 334390.12.peg.1012 and 334390.12.peg.336 and 334390.12.peg.1011 and 334390.12.peg.1042 and 334390.12.peg.1038 and 334390.12.peg.1 and 334390.12.peg.330 and 334390.12.peg.1700 and 334390.12.peg.2 and 334390.12.peg.1441 and 334390.12.peg.1021 and 334390.12.peg.1699 and 334390.12.peg.1043

3. Protein biosynthesis
   => Protein biosynthesis  (cytosol)
   Genes: 334390.12.peg.256 and 334390.12.peg.1723 and 334390.12.peg.1722 and 334390.12.peg.1727 and 334390.12.peg.1737 and 334390.12.peg.9 and 334390.12.peg.309 and 334390.12.peg.1725 and 334390.12.peg.1735 and 334390.12.peg.1736 and 334390.12.peg.233 and 334390.12.peg.1374 and 334390.12.peg.2114 and 334390.12.peg.72 and 334390.12.peg.1477 and 334390.12.peg.1458 and 334390.12.peg.1742 and 334390.12.peg.1731 and 334390.12.peg.1545 and 334390.12.peg.820 and 334390.12.peg.971 and 334390.12.peg.1714 and 334390.12.peg.1478 and 334390.12.peg.1696 and 334390.12.peg.73 and 334390.12.peg.251 and 334390.12.peg.1720 and 334390.12.peg.1440 and 334390.12.peg.968 and 334390.12.peg.1707 and 334390.12.peg.1734 and 334390.12.peg.1706 and 334390.12.peg.318 and 334390.12.peg.1433 and 334390.12.peg.1501 and 334390.12.peg.1500 and 334390.12.peg.1488 and 334390.12.peg.71 and 334390.12.peg.1715 and 334390.12.peg.1738 and 334390.12.peg.978 and 334390.12.peg.7 and 334390.12.peg.1730 and 334390.12.peg.1729 and 334390.12.peg.657 and 334390.12.peg.1743 and 334390.12.peg.213 and 334390.12.peg.1733 and 334390.12.peg.1728 and 334390.12.peg.1724 and 334390.12.peg.1695 and 334390.12.peg.1721 and 334390.12.peg.967 and 334390.12.peg.594 and 334390.12.peg.307 and 334390.12.peg.570 and 334390.12.peg.1697 and 334390.12.peg.316 and (334390.12.peg.1726 or 334390.12.peg.1306) and 334390.12.peg.689 and 334390.12.peg.1739 and 334390.12.peg.1732 and 334390.12.peg.688 and 334390.12.peg.979 and 334390.12.peg.557 and 334390.12.peg.11 and 334390.12.peg.319 and 334390.12.peg.1524 and 334390.12.peg.1740 and 334390.12.peg.1408 and 334390.12.peg.1716 and 334390.12.peg.1472 and 334390.12.peg.1413 and 334390.12.peg.1712 and 334390.12.peg.1456

4. RNA transcription
   => RNA transcription  (cytosol)
   Genes: 334390.12.peg.1024 and 334390.12.peg.981 and 334390.12.peg.2128 and 334390.12.peg.16 and 334390.12.peg.1713 and 334390.12.peg.1410 and 334390.12.peg.15 and 334390.12.peg.1747 and 334390.12.peg.1427 and 334390.12.peg.1748 and 334390.12.peg.836

Boundary reactions, cytosol, leaves the system: 5-deoxyribose; glycolaldehyde; cardiolipin (tetraoctadecanoyl, n-C18:0); cardiolipin (14-methyl-hexadecanoyl, anteiso-C17); cardiolipin (15-methyl-hexadecanoyl, iso-C17); 5-Deoxyadenosine.

Boundary reactions, cytosol, both ways: 4,5-dihydroxy-2,3-pentanedione; Produced biomass; Peptidoglycan polymer (n-1 subunits); Reduced glutathione; Menaquinone 8.

Boundary reactions, extracellular space, both ways: 1,2-Diacyl-sn-glycerol (dioctadecanoyl, n-C18:0); 2-Oxobutanoate; 4-Aminobenzoate; 5-Methyltetrahydrofolate; acetate; acetaldehyde; N-acetyl-D-glucosamine; D-alanine; L-arabinose; Arbutin; L-argininium(1+); Arsenobetaine; Biotin; calcium(2+); Cadmium; Chloride; carbon dioxide; Co2+; crotonobetaine; Cu2+; L-cysteine; laurate; Dextrin; Diacetyl; 2-deoxy-D-ribose; ethanol; Fe2+; Fe3+; Folate; Formate; D-Fructose; D-Galactose; galactitol; D-Glucosamine; gamma-butyrobetaine; D-glucose; D-gluconate; L-glutamine; L-glutamate(1-); Glycine; glycine betaine; Glycerol; Glycerol 3-phosphate; proton; Hydrogen; Water; Hydrogen sulfide; Hexadecanoate (n-C16:0); Hg2+; Hypoxanthine; L-isoleucine; indole-3-acetate; potassium; (R)-lactate; (S)-lactate; L-leucine; L-lysinium(1+); Maltose; D-Mannose; mannotriose (beta-1,4); Melibiose; D-Methionine; L-methionine; L-methionine-R-sulfoxide; L-Methionine Sulfoxide; magnesium; Mn2+; D-Mannitol; Menaquinone 8; Nitrous oxide; Sodium; Nicotinate; Ammonium; nickel; NMN; Nitric oxide; Nitrite; Nitrate; O2; octadecanoate (n-C18:0); Ornithine; Lead; L-phenylalanine; hydrogenphosphate; (R)-Pantothenate; L-proline; Pyridoxal; Ubiquinone-8; Raffinose; D-ribose; Riboflavin; Salicin; D-glucitol; D-serine; L-serine; sulfate; Spermidine; Stachyose; Succinate; Sucrose; 5,6,7,8-Tetrahydrofolate; Thiamin; Trehalose; L-tryptophan; tetradecanoate (n-C14:0); L-tyrosine; uracil; L-valine; Xanthine; aldehydo-D-xylose; Zinc.